A KEGG organism pathway
Organism: Bengtsoniella intestinalis (Prokaryotes > Bacteria > Clostridia > Bengtsoniella)
Genes are placed on KEGG's reference pathway by orthology. The organism may not use every step.
Only part of this genome's gene assignments is listed here.

Reactions:
  Sulfate => Adenylyl sulfate. ATP + Sulfate <=> Diphosphate + Adenylyl sulfate (R00529, EC 2.7.7.4). Catalysed by sulfate adenylyltransferase subunit 2: RFF05_06715.
  3'-Phosphoadenylyl sulfate => Sulfite. Thioredoxin + 3'-Phosphoadenylyl sulfate <=> Thioredoxin disulfide + Sulfite + Adenosine 3',5'-bisphosphate (R02021, EC 1.8.4.8). Catalysed by phosphoadenosine phosphosulfate reductase: RFF05_12720.
  Hydrogen sulfide => L-Cysteine. O-Acetyl-L-serine + Hydrogen sulfide <=> L-Cysteine + Acetate (R00897, EC 2.5.1.47). Catalysed by cysteine synthase: cysK (RFF05_01105).

Name of this pathway: Sulfur cycle - Bengtsoniella intestinalis
KEGG pathway bie01320
Class: Pathway map

Modules complete in this genome:
  Cysteine biosynthesis, serine => cysteine (M00021)
